Cardiolipin Biosynthesis CL(i-13:0/i-22:0/a-13:0/a-15:0) (SMP0060192, PW061141)

Organism: Homo sapiens
Category: Disease

Steps
1. NADH + Dihydroxyacetone phosphate + Hydrogen Ion => NAD + Glycerol 3-phosphate; enzyme: Glycerol-3-phosphate dehydrogenase [NAD(+)], cytoplasmic (GPD1)
2. Isotridecanoyl-CoA + Glycerol 3-phosphate => Coenzyme A + LPA(i-13:0/0:0); enzyme: Glycerol-3-phosphate acyltransferase 1, mitochondrial (GPAM)
3. LPA(i-13:0/0:0) + Isodocosanoyl-CoA => Coenzyme A + PA(i-13:0/i-22:0); enzyme: 1-acyl-sn-glycerol-3-phosphate acyltransferase epsilon (AGPAT5)
4. Cytidine triphosphate + PA(i-13:0/i-22:0) => CDP-DG(i-13:0/i-22:0) + Pyrophosphate; enzyme: Phosphatidate cytidylyltransferase 2 (CDS2); EC 2.7.7.41
5. CDP-DG(i-13:0/i-22:0) + Glycerol 3-phosphate => Cytidine monophosphate + PGP(i-13:0/i-22:0); enzyme: CDP-diacylglycerol--glycerol-3-phosphate 3-phosphatidyltransferase, mitochondrial (PGS1); EC 2.7.8.5
6. Water + PGP(i-13:0/i-22:0) => PG(i-13:0/i-22:0) + Phosphate; enzyme: Phosphatidylglycerophosphatase and protein-tyrosine phosphatase 1 (PTPMT1)
7. CDP-DG(a-13:0/a-15:0) + PG(i-13:0/i-22:0) => Cytidine monophosphate + CL(i-13:0/i-22:0/a-13:0/a-15:0); enzyme: Cardiolipin synthase (CRLS1)

Linked pathways
Glycolysis via Dihydroxyacetone phosphate

Proteins
Phosphatidate cytidylyltransferase 2 (CDS2, O95674); Cardiolipin synthase (CRLS1, Q9UJA2); CDP-diacylglycerol--glycerol-3-phosphate 3-phosphatidyltransferase, mitochondrial (PGS1, Q32NB8); Glycerol-3-phosphate acyltransferase 1, mitochondrial (GPAM, Q9HCL2); Glycerol-3-phosphate dehydrogenase [NAD(+)], cytoplasmic (GPD1, P21695); Phosphatidylglycerophosphatase and protein-tyrosine phosphatase 1 (PTPMT1, Q8WUK0); 1-acyl-sn-glycerol-3-phosphate acyltransferase epsilon (AGPAT5, Q9NUQ2)

Metabolites
CDP-DG(a-13:0/a-15:0); CDP-DG(i-13:0/i-22:0); CL(i-13:0/i-22:0/a-13:0/a-15:0); Coenzyme A; Cytidine monophosphate; Cytidine triphosphate; Dihydroxyacetone phosphate; Glycerol 3-phosphate; Hydrogen Ion; Isodocosanoyl-CoA; Isotridecanoyl-CoA; LPA(i-13:0/0:0); NAD; NADH; PA(i-13:0/i-22:0); PG(i-13:0/i-22:0); PGP(i-13:0/i-22:0); Phosphate; Pyrophosphate; Water

Description
Cardiolipin (CL) is an important component of the inner mitochondrial membrane where it constitutes about 20% of the total lipid composition. It is essential for the optimal function of numerous enzymes that are involved in mitochondrial energy metabolism. (Wikipedia) Cardiolipin biosynthesis occurs mainly in the mitochondria, but there also exists an alternative synthesis route for CDP-diacylglycerol that takes place in the endoplasmic reticulum. This second route may supplement this pathway. All membrane-localized enzymes are coloured dark green in the image. First, dihydroxyacetone phosphate (or glycerone phosphate) from glycolysis is used by the cytosolic enzyme glycerol-3-phosphate dehydrogenase [NAD(+)] to synthesize sn-glycerol 3-phosphate. Second, the mitochondrial outer membrane enzyme glycerol-3-phosphate acyltransferase esterifies an acyl-group to the sn-1 position of sn-glycerol 3-phosphate to form 1-acyl-sn-glycerol 3-phosphate (lysophosphatidic acid or LPA). Third, the enzyme 1-acyl-sn-glycerol-3-phosphate acyltransferase converts LPA into phosphatidic acid (PA or 1,2-diacyl-sn-glycerol 3-phosphate) by esterifying an acyl-group to the sn-2 position of the glycerol backbone. PA is then transferred to the inner mitochondrial membrane to continue cardiolipin synthesis. Fourth, magnesium-dependent phosphatidate cytidylyltransferase catalyzes the conversion of PA into CDP-diacylglycerol. Fifth, CDP-diacylglycerol--glycerol-3-phosphate 3-phosphatidyltransferase synthesizes phosphatidylglycerophosphate (PGP). Sixth, phosphatidylglycerophosphatase and protein-tyrosine phosphatase dephosphorylates PGP to form phosphatidylglycerol (PG). Last, cardiolipin synthase catalyzes the synthesis of cardiolipin by transferring a phosphatidyl group from a second CDP-diacylglycerol to PG. It requires a divalent metal cation cofactor. Newly synthesized cardiolipins undergo remodeling, a process carried out by the enzyme tafazzin. A mutated tafazzin gene disrupts this post-synthetic remodeling and causes Barth syndrome (BTHS), an X-linked human disease (PMID: 16973164). BTHS patients seem to lack acyl specificity and consequently, many potential cardiolipin species can exist (PMID: 16226238).

References
PMID 16678169, PMID 21173190, PMID 22409430, PMID 18238778, PMID 16460752, PMID 24549054, PMID 7772607, PMID 14702039, PMID 17974005